One subsystem of SRR9274899.asm1 (Gibbons-Lab/2021_microbiome_course_data), a genome-scale metabolic model of an organism or community that the file does not name: 6 reactions and 5 genes.
The model file names no subsystems; reactions are grouped by the subsystem or pathway that their identifiers have in BiGG, VMH, KEGG or MetaCyc, so a group may be only a fragment of its pathway.

1. Galactarate dehydratase, EC 4.2.1.42
   D Galactarate → 5 Dehydro 4 deoxy D glucarate + H2O  (cytosol)
   Genes: k141_104_23

2. 5 dehydro 4 deoxyglucarate dehydratase
   5 Dehydro 4 deoxy D glucarate + H+ → 2 5 Dioxopentanoate + CO2 + H2O  (cytosol)

3. Inositol catabolic reactions  lumped
   2-Inosose + ATP → ADP + Dihydroxyacetone phosphate + 2 H+ + Malonate semialdehyde  (cytosol)
   Genes: k141_54_16

4. Alpha N arabinofuranosidase
   Alpha L Arabinan + 3 H2O → 3 L-Arabinose  (extracellular space)
   Genes: k141_54_109

5. B phosphoglucomutase, EC 5.4.2.6
   Beta D glucose 6 phosphate ⇌ Beta D Glucose 1 phosphate  (cytosol)
   Genes: k141_96_50

6. Succinate dehydrogenase
   Flavin adenine dinucleotide reduced [cytosol] + 2 H+ [extracellular space] + Menaquinone 7 [cytosol] → Flavin adenine dinucleotide oxidized [cytosol] + 2 H+ [cytosol] + Menaquinol 7 [cytosol]
   Genes: k141_15_123

Subsystem: Carbohydrates and related molecules